Folate Metabolism in Bacillus subtilis subsp. subtilis str. 168
Subsystem of mol1_transposed_filled_constrained (YahyaFarooqi/AntiGEM), a genome-scale metabolic model of Bacillus subtilis subsp. subtilis str. 168. It holds 8 reactions and 10 genes.
The model file names no subsystems; reactions are grouped by the subsystem or pathway that their identifiers have in BiGG, VMH, KEGG or MetaCyc, so a group may be only a fragment of its pathway.

reaction | equation | compartment | EC | gene rule | PMID
AKP1: Alkaline phosphatase  Dihydroneopterin | 2-Amino-4-hydroxy-6-(erythro-1,2,3-trihydroxypropyl)dihydropteridine triphosphate + 3 H2O => Dihydroneopterin + 2 H+ + 3 Phosphate | cytosol | 3.1.3.1 | phoA or phoB | -
GCALDD: Glycolaldehyde dehydrogenase | Glycolaldehyde + H2O + NAD+ => Glycolate + 2 H+ + NADH | cytosol | 1.2.1.21 | aldY or aldX or dhaS | -
HPPK: 2-amino-4-hydroxy-6-hydroxymethyldihydropteridine diphosphokinase | 2 Amino 4 hydroxy 6 hydroxymethyl 7 8 dihydropteridine + ATP => 2 Amino 4 hydroxy 6 hydroxymethyl 7 8 dihydropteridine diphosphate + AMP + H+ | cytosol | - | folK | -
FOLD3: Dihydropteroate synthase | 2 Amino 4 hydroxy 6 hydroxymethyl 7 8 dihydropteridine diphosphate + 4-Aminobenzoate => Dihydropteroate + Diphosphate | cytosol | 2.5.1.15 | folP | -
MTHFD: Methylenetetrahydrofolate dehydrogenase (NADP) | 5,10-Methylenetetrahydrofolate + NADP+ <=> 5,10-Methenyltetrahydrofolate + NADPH | cytosol | 1.5.1.5 | folD | -
MTHFC: Methenyltetrahydrofolate cyclohydrolase | H2O + 5,10-Methenyltetrahydrofolate <=> 10-Formyltetrahydrofolate + H+ | cytosol | 3.5.4.9, 1.5.1.15 | folD | -
FTHFD: Formyltetrahydrofolate deformylase | 10-Formyltetrahydrofolate + H2O => Formate + H+ + 5,6,7,8-Tetrahydrofolate | cytosol | 3.5.1.10 | purU | -
MTHFR3: 5 10 methylenetetrahydrofolatereductase  NADPH | 2 H+ + 5,10-Methylenetetrahydrofolate + NADPH => 5-Methyltetrahydrofolate + NADP+ | cytosol | 1.5.1.20 | samT | -

Genes: folP, phoA, phoB, aldY, aldX, dhaS, purU, folK, folD, samT